Pathway: Microbial metabolism in diverse environments - Paenibacillus xylanexedens (part 2 of 2)
KEGG pathway pxl01120
Organism: Paenibacillus xylanexedens (Prokaryotes > Bacteria > Bacilli > Paenibacillus)
Derived from the reference map by orthology, which does not show that the pathway is active here.

[Further reactions]
  L-Glutamyl-tRNA(Glu) <=> (S)-4-Amino-5-oxopentanoate. L-Glutamyl-tRNA(Glu) + NADPH + H+ <=> (S)-4-Amino-5-oxopentanoate + tRNA(Glu) + NADP+ (R04109, EC 1.2.1.70). Catalysed by glutamyl-tRNA reductase: BS614_27415.
  (S)-4-Amino-5-oxopentanoate <=> 5-Aminolevulinate. 5-Aminolevulinate <=> (S)-4-Amino-5-oxopentanoate (R02272, EC 5.4.3.8). Catalysed by glutamate-1-semialdehyde 2,1-aminomutase: BS614_07120, BS614_17830, BS614_25240, BS614_27385.
  5-Aminolevulinate <=> Porphobilinogen. 2 5-Aminolevulinate <=> Porphobilinogen + 2 H2O (R00036, EC 4.2.1.24). Catalysed by porphobilinogen synthase: BS614_27390.
  Porphobilinogen <=> Hydroxymethylbilane. 4 Porphobilinogen + H2O <=> Hydroxymethylbilane + 4 Ammonia (R00084, EC 2.5.1.61). Catalysed by hydroxymethylbilane synthase: BS614_27400.
  Hydroxymethylbilane <=> Uroporphyrinogen III. Hydroxymethylbilane <=> Uroporphyrinogen III + H2O (R03165, EC 4.2.1.75). Catalysed by uroporphyrinogen-III synthase: BS614_00730; uroporphyrinogen III methyltransferase / synthase: BS614_27395.
  Uroporphyrinogen III <=> Precorrin 2. 2 S-Adenosyl-L-methionine + Uroporphyrinogen III <=> 2 S-Adenosyl-L-homocysteine + Precorrin 2 (R03194, EC 2.1.1.107). Catalysed by uroporphyrin-III C-methyltransferase: BS614_01790; uroporphyrinogen III methyltransferase / synthase: BS614_27395.
  3-Phospho-D-glycerate <=> 3-Phosphonooxypyruvate. 3-Phospho-D-glycerate + NAD+ <=> 3-Phosphonooxypyruvate + NADH + H+ (R01513, EC 1.1.1.95). Catalysed by D-3-phosphoglycerate dehydrogenase / 2-oxoglutarate reductase: BS614_22720.
  Glycerone phosphate <=> Methylglyoxal. Glycerone phosphate <=> Methylglyoxal + Orthophosphate (R01016, EC 4.2.3.3). Catalysed by methylglyoxal synthase: BS614_22400.
  D-Ribose 5-phosphate <=> 5-Phospho-alpha-D-ribose 1-diphosphate. ATP + D-Ribose 5-phosphate <=> AMP + 5-Phospho-alpha-D-ribose 1-diphosphate (R01049, EC 2.7.6.1). Catalysed by ribose-phosphate pyrophosphokinase: BS614_03225, BS614_03830.
  L-Serine <=> O-Acetyl-L-serine. L-Serine + Acetyl-CoA <=> O-Acetyl-L-serine + CoA (R00586, EC 2.3.1.30). Catalysed by serine O-acetyltransferase: BS614_30385.
  Hydrogen sulfide + O-Acetyl-L-serine <=> Acetate + L-Cysteine. O-Acetyl-L-serine + Hydrogen sulfide <=> L-Cysteine + Acetate (R00897, EC 2.5.1.47). Catalysed by cysteine synthase: BS614_03360, BS614_23375.
  L-Serine <=> 5,10-Methylenetetrahydromethanopterin. L-Serine + 5,6,7,8-Tetrahydromethanopterin <=> 5,10-Methylenetetrahydromethanopterin + Glycine + H2O (R09099, EC 2.1.2.1). Catalysed by glycine hydroxymethyltransferase: BS614_00255, BS614_18500.
  2-Phospho-D-glycerate <=> 3-Phospho-D-glycerate (R01518, EC 5.4.2.11, 5.4.2.12). Catalysed by 2,3-bisphosphoglycerate-dependent phosphoglycerate mutase: BS614_11565, BS614_12535, BS614_16405, gpmA (BS614_29520); 2,3-bisphosphoglycerate-independent phosphoglycerate mutase: BS614_03950; 2,3-bisphosphoglycerate-dependent phosphoglycerate mutase: BS614_05895, BS614_11940.
  alpha-D-Glucose 6-phosphate <=> beta-D-Fructose 6-phosphate (R02740, EC 5.3.1.9). Catalysed by glucose-6-phosphate isomerase: BS614_11080.
  4-Hydroxybenzoate <=> Phenol. 4-Hydroxybenzoate <=> Phenol + CO2 (R01238, EC 4.1.1.61). Catalysed by flavin prenyltransferase: BS614_22560.
  2,3-Dihydroxytoluene <=> 2-Hydroxy-6-keto-2,4-heptadienoate. 2,3-Dihydroxytoluene + Oxygen <=> 2-Hydroxy-6-keto-2,4-heptadienoate (R04089, EC 1.13.11.2). Catalysed by catechol 2,3-dioxygenase: BS614_10450.
  S-(Hydroxymethyl)glutathione <=> S-Formylglutathione. S-(Hydroxymethyl)glutathione + NAD+ <=> S-Formylglutathione + NADH + H+ (R06983, EC 1.1.1.284). Catalysed by S-(hydroxymethyl)glutathione dehydrogenase / alcohol dehydrogenase: BS614_13780.
  D-Gluconic acid <=> 6-Phospho-D-gluconate. ATP + D-Gluconic acid <=> ADP + 6-Phospho-D-gluconate (R01737, EC 2.7.1.12). Catalysed by gluconokinase: BS614_01215, BS614_03015.
  2-Dehydro-3-deoxy-D-gluconate <=> (4S)-4,6-Dihydroxy-2,5-dioxohexanoate. 2-Dehydro-3-deoxy-D-gluconate + NAD+ <=> (4S)-4,6-Dihydroxy-2,5-dioxohexanoate + NADH + H+ (R01542, EC 1.1.1.127). Catalysed by 2-dehydro-3-deoxy-D-gluconate 5-dehydrogenase: BS614_29375.
  L-Aspartate 4-semialdehyde <=> (2S,4S)-4-Hydroxy-2,3,4,5-tetrahydrodipicolinate. L-Aspartate 4-semialdehyde + Pyruvate <=> (2S,4S)-4-Hydroxy-2,3,4,5-tetrahydrodipicolinate + H2O (R10147, EC 4.3.3.7). Catalysed by 4-hydroxy-tetrahydrodipicolinate synthase: BS614_15300.
  Xanthine <=> Urate. Xanthine + NAD+ + H2O <=> Urate + NADH + H+ (R02103, EC 1.17.1.4). Catalysed by xanthine dehydrogenase molybdenum-binding subunit: BS614_20745; xanthine dehydrogenase FAD-binding subunit: BS614_20750; xanthine dehydrogenase iron-sulfur-binding subunit: BS614_20740.
  Urate <=> 5-Hydroxyisourate. Urate + Oxygen + H2O <=> 5-Hydroxyisourate + Hydrogen peroxide (R02106, EC 1.7.3.3). Catalysed by urate oxidase / 2-oxo-4-hydroxy-4-carboxy-5-ureidoimidazoline decarboxylase: BS614_20795.
  5-Hydroxyisourate <=> 5-Hydroxy-2-oxo-4-ureido-2,5-dihydro-1H-imidazole-5-carboxylate. 5-Hydroxyisourate + H2O <=> 5-Hydroxy-2-oxo-4-ureido-2,5-dihydro-1H-imidazole-5-carboxylate (R06601, EC 3.5.2.17). Catalysed by 5-hydroxyisourate hydrolase: BS614_20790.
  5-Hydroxy-2-oxo-4-ureido-2,5-dihydro-1H-imidazole-5-carboxylate <=> (S)-Allantoin. 5-Hydroxy-2-oxo-4-ureido-2,5-dihydro-1H-imidazole-5-carboxylate <=> (S)-Allantoin + CO2 (R06604, EC 4.1.1.97). Catalysed by urate oxidase / 2-oxo-4-hydroxy-4-carboxy-5-ureidoimidazoline decarboxylase: BS614_20795.
  (S)-Allantoin <=> Allantoate. (S)-Allantoin + H2O <=> Allantoate (R02425, EC 3.5.2.5). Catalysed by allantoinase: BS614_20785.
  Urea <=> HCO3- + Ammonia. Urea + 2 H2O <=> HCO3- + 2 Ammonia (R13420, EC 3.5.1.5). Catalysed by urease subunit alpha: BS614_10880; urease subunit beta: BS614_10885; urease subunit gamma: BS614_10890.
  Ammonia <=> L-Glutamine. ATP + L-Glutamate + Ammonia <=> ADP + Orthophosphate + L-Glutamine (R00253, EC 6.3.1.2). Catalysed by glutamine synthetase: BS614_13010, BS614_21435.
  Allantoate <=> (S)-Ureidoglycine. Allantoate + H2O <=> (S)-Ureidoglycine + Ammonia + CO2 (R02423, EC 3.5.3.9). Catalysed by allantoate deiminase: BS614_20780.
  Urate <=> 5-Hydroxyisourate. Urate + NADH + H+ + Oxygen <=> 5-Hydroxyisourate + NAD+ + H2O (R09514, EC 1.14.13.113). Catalysed by FAD-dependent urate hydroxylase: BS614_13745.
  1,3,7-Trimethyluric acid <=> 3,6,8-Trimethylallantoin. 1,3,7-Trimethyluric acid + Oxygen + 2 H2O <=> 3,6,8-Trimethylallantoin + CO2 + Hydrogen peroxide (R07981, EC 1.7.3.3). Catalysed by urate oxidase / 2-oxo-4-hydroxy-4-carboxy-5-ureidoimidazoline decarboxylase: BS614_20795.
  Acrylic acid <=> Acrylamide. Acrylic acid + Ammonia <=> Acrylamide + H2O (R05551, EC 3.5.1.4). Catalysed by amidase: BS614_07245, BS614_20985.
  3'-Phosphoadenylyl sulfate <=> Adenylyl sulfate. 3'-Phosphoadenylyl sulfate + H2O <=> Adenylyl sulfate + Orthophosphate (R00508, EC 3.1.3.7). Catalysed by bifunctional oligoribonuclease and PAP phosphatase NrnA: BS614_15245.
  O-Succinyl-L-homoserine + Hydrogen sulfide <=> L-Homocysteine + Succinate (R01288, EC 2.5.1.48). Catalysed by cystathionine gamma-synthase: BS614_12905.
  Thiosulfate <=> Sulfite. Thiosulfate + Cyanide ion <=> Sulfite + Thiocyanate (R01931, EC 2.8.1.1). Catalysed by thiosulfate/3-mercaptopyruvate sulfurtransferase: BS614_25450.
  D-Glucose 1-phosphate <=> UDP-glucose. UTP + D-Glucose 1-phosphate <=> Diphosphate + UDP-glucose (R00289, EC 2.7.7.9). Catalysed by UTP--glucose-1-phosphate uridylyltransferase: BS614_10300, BS614_17430, BS614_30515.
  UDP-glucose <=> UDP-glucuronate. UDP-glucose + H2O + 2 NAD+ <=> UDP-glucuronate + 2 NADH + 2 H+ (R00286, EC 1.1.1.22). Catalysed by UDPglucose 6-dehydrogenase: BS614_10360.
  Ethanol <=> Acetaldehyde. Ethanol + NADP+ <=> Acetaldehyde + NADPH + H+ (R00746, EC 1.1.1.2). Catalysed by alcohol dehydrogenase (NADP+): BS614_18305.
  Ethanol <=> Acetaldehyde. Ethanol + NAD+ <=> Acetaldehyde + NADH + H+ (R00754, EC 1.1.1.1). Catalysed by S-(hydroxymethyl)glutathione dehydrogenase / alcohol dehydrogenase: BS614_13780; acetaldehyde dehydrogenase / alcohol dehydrogenase: BS614_23275.
  D-Fructose 1-phosphate <=> Glycerone phosphate. D-Fructose 1-phosphate <=> Glycerone phosphate + D-Glyceraldehyde (R02568, EC 4.1.2.13). Catalysed by fructose-bisphosphate aldolase, class II: BS614_03635, BS614_05955.
  alpha-D-Glucose <=> beta-D-Glucose (R01602, EC 5.1.3.3). Catalysed by aldose 1-epimerase: BS614_20815, BS614_28555.
  beta-D-Glucose <=> beta-D-Glucose 6-phosphate. ATP + beta-D-Glucose <=> ADP + beta-D-Glucose 6-phosphate (R01600, EC 2.7.1.2). Catalysed by glucokinase: BS614_03885.
  alpha-D-Glucose <=> alpha-D-Glucose 6-phosphate. ATP + alpha-D-Glucose <=> ADP + alpha-D-Glucose 6-phosphate (R01786, EC 2.7.1.2). Catalysed by glucokinase: BS614_03885.
  D-Glucose 1-phosphate <=> alpha-D-Glucose 6-phosphate (R00959, EC 5.4.2.2). Catalysed by phosphoglucomutase: BS614_00140.
  Butanal <=> Butanoyl-CoA. Butanal + CoA + NAD+ <=> Butanoyl-CoA + NADH + H+ (R01172, EC 1.2.1.10). Catalysed by acetaldehyde dehydrogenase / alcohol dehydrogenase: BS614_23275.
  Butanoyl-CoA <=> Crotonoyl-CoA. Butanoyl-CoA + NAD+ <=> Crotonoyl-CoA + NADH + H+ (R01171, EC 1.3.1.44). Catalysed by enoyl-[acyl-carrier protein] reductase / trans-2-enoyl-CoA reductase (NAD+): BS614_26610.
  myo-Inositol <=> 2,4,6/3,5-Pentahydroxycyclohexanone. myo-Inositol + NAD+ <=> 2,4,6/3,5-Pentahydroxycyclohexanone + NADH + H+ (R01183, EC 1.1.1.18). Catalysed by myo-inositol 2-dehydrogenase / D-chiro-inositol 1-dehydrogenase: BS614_04950.
  2,4,6/3,5-Pentahydroxycyclohexanone <=> 3D-3,5/4-Trihydroxycyclohexane-1,2-dione. 2,4,6/3,5-Pentahydroxycyclohexanone <=> 3D-3,5/4-Trihydroxycyclohexane-1,2-dione + H2O (R02782, EC 4.2.1.44). Catalysed by inosose dehydratase: BS614_04935.
  3D-3,5/4-Trihydroxycyclohexane-1,2-dione <=> 5-Deoxy-D-glucuronate. 3D-3,5/4-Trihydroxycyclohexane-1,2-dione + H2O <=> 5-Deoxy-D-glucuronate (R08603, EC 3.7.1.22). Catalysed by 3D-(3,5/4)-trihydroxycyclohexane-1,2-dione acylhydrolase (decyclizing): BS614_04930.
  5-Deoxy-D-glucuronate <=> 2-Deoxy-5-keto-D-gluconic acid (R08503, EC 5.3.1.30). Catalysed by 5-deoxy-glucuronate isomerase: BS614_04955.
  2-Deoxy-5-keto-D-gluconic acid <=> 2-Deoxy-5-keto-D-gluconic acid 6-phosphate. 2-Deoxy-5-keto-D-gluconic acid + ATP <=> 2-Deoxy-5-keto-D-gluconic acid 6-phosphate + ADP (R05661, EC 2.7.1.92). Catalysed by 5-dehydro-2-deoxygluconokinase: BS614_04940.
  D-Glucuronate <=> D-Fructuronate (R01482, EC 5.3.1.12). Catalysed by glucuronate isomerase: BS614_01065.
  Pyridoxamine <=> Pyridoxal. Pyridoxamine + H2O + Oxygen <=> Pyridoxal + Ammonia + Hydrogen peroxide (R01710, EC 1.4.3.5). Catalysed by pyridoxamine 5'-phosphate oxidase: BS614_11945.
  Pyridoxine <=> Pyridoxal. Pyridoxine + Oxygen <=> Pyridoxal + Hydrogen peroxide (R01711, EC 1.4.3.5). Catalysed by pyridoxamine 5'-phosphate oxidase: BS614_11945.
  L-Homoserine <=> O-Phospho-L-homoserine. ATP + L-Homoserine <=> ADP + O-Phospho-L-homoserine (R01771, EC 2.7.1.39). Catalysed by homoserine kinase: BS614_27250.
  O-Phospho-L-homoserine <=> L-Threonine. O-Phospho-L-homoserine + H2O <=> L-Threonine + Orthophosphate (R01466, EC 4.2.3.1). Catalysed by threonine synthase: BS614_27255.
  L-Threonine <=> Glycine. L-Threonine <=> Glycine + Acetaldehyde (R00751, EC 4.1.2.48). Catalysed by threonine aldolase: BS614_17950.
  L-Homoserine <=> L-Aspartate 4-semialdehyde. L-Homoserine + NAD+ <=> L-Aspartate 4-semialdehyde + NADH + H+ (R01773, EC 1.1.1.3). Catalysed by homoserine dehydrogenase: BS614_27260.
  L-Homoserine <=> L-Aspartate 4-semialdehyde. L-Homoserine + NADP+ <=> L-Aspartate 4-semialdehyde + NADPH + H+ (R01775, EC 1.1.1.3). Catalysed by homoserine dehydrogenase: BS614_27260.
  L-Homoserine <=> O-Succinyl-L-homoserine. Succinyl-CoA + L-Homoserine <=> CoA + O-Succinyl-L-homoserine (R01777, EC 2.3.1.46). Catalysed by homoserine O-acetyltransferase/O-succinyltransferase: BS614_18925, BS614_19945; homoserine O-succinyltransferase/O-acetyltransferase: BS614_12900.
  Pectin <=> Pectate. Pectin + n H2O <=> n Methanol + Pectate (R02362, EC 3.1.1.11). Catalysed by pectinesterase: BS614_01905.
  Pectate <=> 4-(4-Deoxy-alpha-D-gluc-4-enuronosyl)-D-galacturonate. Pectate <=> 4-(4-Deoxy-alpha-D-gluc-4-enuronosyl)-D-galacturonate + Pectate (R02361, EC 4.2.2.2). Catalysed by pectate lyase: BS614_01590; pectate lyase C: BS614_08300.
  L-Rhamnose <=> L-Rhamnulose (R02437, EC 5.3.1.14). Catalysed by L-rhamnose isomerase: BS614_17290.
  L-Rhamnulose <=> L-Rhamnulose 1-phosphate. ATP + L-Rhamnulose <=> ADP + L-Rhamnulose 1-phosphate (R03014, EC 2.7.1.5). Catalysed by rhamnulokinase: BS614_16325, BS614_20625.
  L-Rhamnulose 1-phosphate <=> (S)-Lactaldehyde + Glycerone phosphate. L-Rhamnulose 1-phosphate <=> Glycerone phosphate + (S)-Lactaldehyde (R02263, EC 4.1.2.19). Catalysed by rhamnulose-1-phosphate aldolase: BS614_10645.
  (S)-Lactate <=> Pyruvate. (S)-Lactate + NAD+ <=> Pyruvate + NADH + H+ (R00703, EC 1.1.1.27). Catalysed by L-lactate dehydrogenase: BS614_06050, BS614_20945.
  4-Hydroxyphenylacetate <=> 3,4-Dihydroxyphenylacetate. 4-Hydroxyphenylacetate + Oxygen + NADH + H+ <=> 3,4-Dihydroxyphenylacetate + NAD+ + H2O (R02698, EC 1.14.14.9). Catalysed by 4-hydroxyphenylacetate 3-monooxygenase: BS614_17050, BS614_22065.
  LL-2,6-Diaminoheptanedioate <=> meso-2,6-Diaminoheptanedioate (R02735, EC 5.1.1.7). Catalysed by diaminopimelate epimerase: BS614_23720.
  meso-2,6-Diaminoheptanedioate <=> L-Lysine. meso-2,6-Diaminoheptanedioate <=> L-Lysine + CO2 (R00451, EC 4.1.1.20). Catalysed by diaminopimelate decarboxylase: BS614_06270, BS614_22840.
  L-Fucose <=> L-Fuculose (R03163, EC 5.3.1.25, 5.3.1.3). Catalysed by L-fucose/D-arabinose isomerase: BS614_20630.
  L-Fuculose 1-phosphate <=> (S)-Lactaldehyde + Glycerone phosphate. L-Fuculose 1-phosphate <=> Glycerone phosphate + (S)-Lactaldehyde (R02262, EC 4.1.2.17). Catalysed by L-fuculose-phosphate aldolase: BS614_20620.
  D-Fructose <=> D-Fructose 1-phosphate. Protein N(pi)-phospho-L-histidine + D-Fructose <=> Protein histidine + D-Fructose 1-phosphate (R03232, EC 2.7.1.202). Catalysed by fructose PTS system EIIA component: BS614_12190; fructose PTS system EIIB component: BS614_12195; fructose PTS system EIIBC or EIIC component: BS614_05960, BS614_12200, BS614_13770.
  2-Carboxy-2,5-dihydro-5-oxofuran-2-acetate <=> 2-Oxo-2,3-dihydrofuran-5-acetate. 2-Carboxy-2,5-dihydro-5-oxofuran-2-acetate <=> 2-Oxo-2,3-dihydrofuran-5-acetate + CO2 (R03470, EC 4.1.1.44). Catalysed by 4-carboxymuconolactone decarboxylase: BS614_13355.
  O-Phospho-L-serine <=> 3-Phosphonooxypyruvate. O-Phospho-L-serine + 2-Oxoglutarate <=> 3-Phosphonooxypyruvate + L-Glutamate (R04173, EC 2.6.1.52). Catalysed by phosphoserine aminotransferase: BS614_13015.
  2,3,4,5-Tetrahydrodipicolinate <=> (2S,4S)-4-Hydroxy-2,3,4,5-tetrahydrodipicolinate. 2,3,4,5-Tetrahydrodipicolinate + NAD+ + H2O <=> (2S,4S)-4-Hydroxy-2,3,4,5-tetrahydrodipicolinate + NADH + H+ (R04198, EC 1.17.1.8). Catalysed by 4-hydroxy-tetrahydrodipicolinate reductase: BS614_22405.
  2,3,4,5-Tetrahydrodipicolinate <=> (2S,4S)-4-Hydroxy-2,3,4,5-tetrahydrodipicolinate. 2,3,4,5-Tetrahydrodipicolinate + NADP+ + H2O <=> (2S,4S)-4-Hydroxy-2,3,4,5-tetrahydrodipicolinate + NADPH + H+ (R04199, EC 1.17.1.8). Catalysed by 4-hydroxy-tetrahydrodipicolinate reductase: BS614_22405.
  N-Succinyl-LL-2,6-diaminoheptanedioate <=> N-Succinyl-2-L-amino-6-oxoheptanedioate. N-Succinyl-LL-2,6-diaminoheptanedioate + 2-Oxoglutarate <=> N-Succinyl-2-L-amino-6-oxoheptanedioate + L-Glutamate (R04475, EC 2.6.1.17). Catalysed by acetylornithine/N-succinyldiaminopimelate aminotransferase: BS614_30670.
  3-Sulfocatechol <=> 2-Hydroxymuconate. 3-Sulfocatechol + Oxygen + H2O <=> 2-Hydroxymuconate + Sulfite (R07795, EC 1.13.11.2). Catalysed by catechol 2,3-dioxygenase: BS614_10450.
  Parathion <=> Paraoxon. Parathion + [Reduced NADPH---hemoprotein reductase] + Oxygen <=> Paraoxon + [Oxidized NADPH---hemoprotein reductase] + Sulfur + H2O (R05259, EC 1.14.14.1). Catalysed by cytochrome P450 / NADPH-cytochrome P450 reductase: BS614_16355, BS614_17515.
  Chloroacetaldehyde <=> Chloroacetic acid. Chloroacetaldehyde + NAD+ + H2O <=> Chloroacetic acid + NADH + H+ (R05286, EC 1.2.1.3). Catalysed by aldehyde dehydrogenase (NAD+): BS614_15550, BS614_20450, BS614_21400.
  trans-3-Chloro-2-propene-1-ol <=> trans-3-Chloroallyl aldehyde. trans-3-Chloro-2-propene-1-ol + NAD+ <=> trans-3-Chloroallyl aldehyde + NADH + H+ (R05233, EC 1.1.1.1). Catalysed by S-(hydroxymethyl)glutathione dehydrogenase / alcohol dehydrogenase: BS614_13780; acetaldehyde dehydrogenase / alcohol dehydrogenase: BS614_23275.
  trans-3-Chloroallyl aldehyde <=> trans-3-Chloroacrylic acid. trans-3-Chloroallyl aldehyde + H2O <=> trans-3-Chloroacrylic acid + 2 H+ (R05237, EC 1.2.1.3). Catalysed by aldehyde dehydrogenase (NAD+): BS614_15550, BS614_20450, BS614_21400.
  cis-3-Chloro-2-propene-1-ol <=> cis-3-Chloroallyl aldehyde. cis-3-Chloro-2-propene-1-ol + NAD+ <=> cis-3-Chloroallyl aldehyde + NADH + H+ (R05234, EC 1.1.1.1). Catalysed by S-(hydroxymethyl)glutathione dehydrogenase / alcohol dehydrogenase: BS614_13780; acetaldehyde dehydrogenase / alcohol dehydrogenase: BS614_23275.
  cis-3-Chloroallyl aldehyde <=> cis-3-Chloroacrylic acid. cis-3-Chloroallyl aldehyde + H2O <=> cis-3-Chloroacrylic acid + 2 H+ (R05238, EC 1.2.1.3). Catalysed by aldehyde dehydrogenase (NAD+): BS614_15550, BS614_20450, BS614_21400.
  3-Vinylcatechol <=> 2-Hydroxy-6-oxoocta-2,4,7-trienoate. 3-Vinylcatechol + Oxygen <=> 2-Hydroxy-6-oxoocta-2,4,7-trienoate (R05404, EC 1.13.11.2). Catalysed by catechol 2,3-dioxygenase: BS614_10450.
  4-Chlorocatechol <=> 5-Chloro-2-hydroxymuconic semialdehyde. 4-Chlorocatechol + Oxygen <=> 5-Chloro-2-hydroxymuconic semialdehyde (R05406, EC 1.13.11.2). Catalysed by catechol 2,3-dioxygenase: BS614_10450.
  D-Mannonate <=> 2-Dehydro-3-deoxy-D-gluconate. D-Mannonate <=> 2-Dehydro-3-deoxy-D-gluconate + H2O (R05606, EC 4.2.1.8). Catalysed by mannonate dehydratase: BS614_20465.
  1-Hydroxymethylnaphthalene <=> 1-Naphthaldehyde. 1-Hydroxymethylnaphthalene + NAD+ <=> 1-Naphthaldehyde + NADH + H+ (R06917, EC 1.1.1.1). Catalysed by S-(hydroxymethyl)glutathione dehydrogenase / alcohol dehydrogenase: BS614_13780; acetaldehyde dehydrogenase / alcohol dehydrogenase: BS614_23275.
  (2-Naphthyl)methanol <=> 2-Naphthaldehyde. (2-Naphthyl)methanol + NAD+ <=> 2-Naphthaldehyde + NADH + H+ (R06927, EC 1.1.1.1). Catalysed by S-(hydroxymethyl)glutathione dehydrogenase / alcohol dehydrogenase: BS614_13780; acetaldehyde dehydrogenase / alcohol dehydrogenase: BS614_23275.
  2-Phenylacetamide <=> Phenylacetic acid. 2-Phenylacetamide + H2O <=> Phenylacetic acid + Ammonia (R02540, EC 3.5.1.4). Catalysed by amidase: BS614_07245, BS614_20985.
  Benzamide <=> Benzoate. Benzamide + H2O <=> Benzoate + Ammonia (R05590, EC 3.5.1.4). Catalysed by amidase: BS614_07245, BS614_20985.
  Trinitrotoluene <=> 4-Hydroxylamino-2,6-dinitrotoluene. Trinitrotoluene + 2 NADPH + 2 H+ <=> 4-Hydroxylamino-2,6-dinitrotoluene + 2 NADP+ + H2O (R08014, EC 1.-.-.-). Catalysed by N-ethylmaleimide reductase: BS614_05445, BS614_28725.
  Trinitrotoluene <=> 4-Hydroxylamino-2,6-dinitrotoluene. Trinitrotoluene + 2 NADH + 2 H+ <=> 4-Hydroxylamino-2,6-dinitrotoluene + 2 NAD+ + H2O (R08017, EC 1.-.-.-). Catalysed by N-ethylmaleimide reductase: BS614_05445, BS614_28725.
  Trinitrotoluene <=> 2-Hydroxylamino-4,6-dinitrotoluene. Trinitrotoluene + 2 NADH + 2 H+ <=> 2-Hydroxylamino-4,6-dinitrotoluene + 2 NAD+ + H2O (R08042, EC 1.-.-.-). Catalysed by N-ethylmaleimide reductase: BS614_05445, BS614_28725.
  L-Fucono-1,5-lactone <=> L-Fuconate. L-Fucono-1,5-lactone + H2O <=> L-Fuconate (R10689, EC 3.1.1.120). Catalysed by L-fucono-1,5-lactonase: BS614_17325.
  1D-chiro-Inositol <=> 1-Keto-D-chiro-inositol. 1D-chiro-Inositol + NAD+ <=> 1-Keto-D-chiro-inositol + NADH + H+ (R09951, EC 1.1.1.369). Catalysed by myo-inositol 2-dehydrogenase / D-chiro-inositol 1-dehydrogenase: BS614_04950.
  scyllo-Inositol <=> 2,4,6/3,5-Pentahydroxycyclohexanone. scyllo-Inositol + NADP+ <=> 2,4,6/3,5-Pentahydroxycyclohexanone + NADPH + H+ (R09954, EC 1.1.1.-). Catalysed by scyllo-inositol 2-dehydrogenase (NADP+): BS614_10715, BS614_20650.
  Methanesulfonic acid <=> Sulfite. Methanesulfonic acid + Reduced FMN + Oxygen <=> FMN + Sulfite + H2O + Formaldehyde (R10206, EC 1.14.14.34, 1.14.14.5). Catalysed by FMN reductase: BS614_27945; alkanesulfonate monooxygenase: BS614_23530, BS614_26185.

[Other genes on the map]
  BS614_29385: 5-dehydro-4-deoxy-D-glucuronate isomerase [K01815; EC 5.3.1.17]
  BS614_14555: fucose isomerase [K02431; EC 5.1.3.29]
  BS614_22620: ferredoxin [K04755]
  BS614_13405: pectin degradation protein [K26933; EC 4.2.99.25]

[Modules complete in this genome]
  Formaldehyde assimilation, ribulose monophosphate pathway (M00345)
  Pentose phosphate pathway, oxidative phase, glucose-6P => ribulose-5P (M00006)
  Assimilatory sulfate reduction, sulfate => H2S (M00176)
  Assimilatory nitrate reduction, nitrate => ammonia (M00531)
  Galacturonate degradation, bacteria, galacturonate => pyruvate + glyceraldehyde-3P (M00631)
  Phosphate acetyltransferase-acetate kinase pathway, acetyl-CoA => acetate (M00579)
  CAM (Crassulacean acid metabolism), dark (M00168)
